Riboflavin metabolism in Fervidobacterium pennivorans DSM 9078
Subsystem of KBase model GCF_000235405.2, a genome-scale metabolic model of Fervidobacterium pennivorans DSM 9078. It holds 9 reactions and 5 genes.
The model file names no subsystems; reactions are grouped by the subsystem or pathway that their identifiers have in BiGG, VMH, KEGG or MetaCyc, so a group may be only a fragment of its pathway.

1. D-ribulose 5-phosphate formate-lyase (L-3,4-dihydroxybutan-2-one 4-phosphate-forming), EC 4.1.99.12
   D-Ribulose5-phosphate -> Formate + H+ + 3-4-dihydroxy-2-butanone4-phosphate  (cytosol)
   Genes: FERPE_RS03920

2. 5-amino-6-(D-ribitylamino)uracil butanedionetransferase, EC 2.5.1.78
   4--1-D-Ribitylamino-5-aminouracil + 3-4-dihydroxy-2-butanone4-phosphate <-> 2 H2O + Phosphate + H+ + 6-7-Dimethyl-8--1-D-ribityllumazine  (cytosol)
   Genes: FERPE_RS03925

3. 6,7-Dimethyl-8-(1-D-ribityl)lumazine:6,7-dimethyl-8-(1-D-ribityl)lumazine 2,3-butanediyltransferase, EC 2.5.1.9
   H+ + 2 6-7-Dimethyl-8--1-D-ribityllumazine -> Riboflavin + 4--1-D-Ribitylamino-5-aminouracil  (cytosol)
   Genes: FERPE_RS03915

4. ATP:riboflavin 5'-phosphotransferase, EC 2.7.1.26
   ATP + Riboflavin <-> ADP + FMN + H+  (cytosol)
   Genes: FERPE_RS00960

5. ATP:FMN adenylyltransferase, EC 2.7.7.2
   ATP + FMN -> PPi + FAD  (cytosol)
   Genes: FERPE_RS00960

6. GTP 7,8-8,9-dihydrolase (diphosphate-forming), EC 3.5.4.25
   3 H2O + GTP -> PPi + Formate + 3 H+ + 2,5-Diamino-6-(5'-phosphoribosylamino)-4-pyrimidineone  (cytosol)
   Genes: FERPE_RS03920

7. 2,5-Diamino-6-hydroxy-4-(5-phosphoribosylamino)-pyrimidine 2-aminohydrolase, EC 3.5.4.26
   H2O + H+ + 2,5-Diamino-6-(5'-phosphoribosylamino)-4-pyrimidineone -> NH3 + 5-Amino-6--5-phosphoribosylaminouracil  (cytosol)
   Genes: FERPE_RS03910

8. 5-amino-6-(5-phosphoribitylamino)uracil:NADP+ 1'-oxidoreductase, EC 1.1.1.193
   NADP + 5-Amino-6--5-phosphoribitylaminouracil <-> NADPH + H+ + 5-Amino-6--5-phosphoribosylaminouracil  (cytosol)
   Genes: FERPE_RS03910

9. pyrimidine phosphatase, EC 3.1.3.-, 3.1.3.104
   H2O + 5-Amino-6--5-phosphoribitylaminouracil -> Phosphate + 4--1-D-Ribitylamino-5-aminouracil  (cytosol)

Genes: FERPE_RS03920, FERPE_RS00960, FERPE_RS03925, FERPE_RS03915, FERPE_RS03910